Histidine metabolism in an organism or community that the file does not name
Subsystem of Sphingobium_AP49_pacbio.gbk_genome_proteins_newids (pranjan77/syncom_tests), a genome-scale metabolic model of an organism or community that the file does not name. It holds 4 reactions and 1 gene.
The model file names no subsystems; reactions are grouped by the subsystem or pathway that their identifiers have in BiGG, VMH, KEGG or MetaCyc, so a group may be only a fragment of its pathway.

- Allantoate + H2O ⇌ (-)-Ureidoglycolate + Urea in the cytosol. Allantoate amidinohydrolase  reversible (EC 3.5.3.4), no gene assigned.
- L-Aspartate + CO2 + Ammonium ⇌ N-Carbamoyl-L-aspartate + H2O + 2 H+ in the cytosol. ASLP, no gene assigned.
- N-Formimidoyl-L-glutamate + 5,6,7,8-Tetrahydrofolate → 5-Formiminotetrahydrofolate + L-Glutamate in the cytosol. Formimidoyltransferase cyclodeaminase (EC 2.1.2.5, 4.3.1.4), no gene assigned.
- ATP + Alpha-D-Ribose 5-phosphate ⇌ AMP + H+ + 5-Phospho-alpha-D-ribose 1-diphosphate in the cytosol. Phosphoribosylpyrophosphate synthetase (EC 2.7.6.1), encoded by Sphingobium_AP49_pacbio_PROKKA_03992.